One subsystem of Abiotrophia defectiva ATCC 49176 (MrKort/sbml-glpk_converter), a genome-scale metabolic model of Abiotrophia defectiva ATCC 49176: 3 reactions and 2 genes.

- Dimethylallyl diphosphate + Isopentenyl diphosphate -> Diphosphate + Geranyl diphosphate in the cytosol. dimethylallyltranstransferase (EC 2.5.1.1), encoded by 592010.4.peg.791 and unknown gene and 592010.4.peg.791 and 592010.4.peg.791.
- Isopentenyl diphosphate + Geranyl diphosphate -> Diphosphate + Farnesyl diphosphate in the cytosol. geranyltranstransferase (EC 2.5.1.10), encoded by 592010.4.peg.791 and unknown gene and 592010.4.peg.791 and 592010.4.peg.791.
- Isopentenyl diphosphate + Farnesyl diphosphate -> Diphosphate + 2-trans,6-trans,10-trans-geranylgeranyl diphosphate(3-) in the cytosol. farnesyltranstransferase (EC 2.5.1.29), encoded by 592010.4.peg.2709 or 592010.4.peg.791.

Genes: 592010.4.peg.791, 592010.4.peg.2709

Subsystem: Cholesterol metabolism